One subsystem of Model Exported from COBRA Toolbox (segrelab/Prochlorococcus_Model), a genome-scale metabolic model of Prochlorococcus marinus subsp. pastoris str. CCMP1986: 3 reactions and 3 genes.

1. glutamate racemase
   L-Glutamate -> D-Glutamate  (cytoplasm)
   Genes: COBRAProtein243

2. UDP-N-acetylmuramoyl-L-alanine:D-glutamate ligase(ADP-forming)
   ATP + D-Glutamate + UDP-N-acetylmuramoyl-L-alanine -> ADP + Orthophosphate + UDP-N-acetylmuramoyl-L-alanyl-D-glutamate  (cytoplasm)
   Genes: COBRAProtein462

3. UDP-N-acetylmuramate:L-alanine ligase
   ATP + L-Alanine + UDP-N-acetylmuramate -> ADP + Orthophosphate + UDP-N-acetylmuramoyl-L-alanine  (cytoplasm)
   Genes: COBRAProtein6

Genes: COBRAProtein243, COBRAProtein462, COBRAProtein6

Subsystem: D-Glutamine and D-glutamate metabolism